Gonzalez2010_N_pharaonis_metabolism (ankueken/network_reduction_by_balanced_complexes): Citrate cycle (TCA cycle)
Organism: an organism or community that the file does not name
18 reactions.
The model file names no subsystems; reactions are grouped by the subsystem or pathway that their identifiers have in BiGG, VMH, KEGG or MetaCyc, so a group may be only a fragment of its pathway.

reaction | equation | compartment | EC | gene rule | PMID
Isocitrate:NADP+ oxidoreductase (decarboxylating) | NADP+ + Isocitrate -> NADPH + Oxalosuccinate + H+ | intracellular | - | - | -
Oxalosuccinate:NADP+ oxidoreductase (decarboxylating) | Oxalosuccinate + H+ -> CO2 + 2-Oxoglutarate | intracellular | - | - | -
1.2.7.3 | Oxidized ferredoxin + CoA + 2-Oxoglutarate -> Reduced ferredoxin + CO2 + Succinyl-CoA | intracellular | - | - | -
1.2.7.3 | Reduced ferredoxin + CO2 + Succinyl-CoA -> Oxidized ferredoxin + CoA + 2-Oxoglutarate | intracellular | - | - | -
Oxalosuccinate:NADP+ oxidoreductase (decarboxylating) | CO2 + 2-Oxoglutarate -> Oxalosuccinate + H+ | intracellular | - | - | -
Isocitrate:NADP+ oxidoreductase (decarboxylating) | NADPH + Oxalosuccinate + H+ -> NADP+ + Isocitrate | intracellular | - | - | -
Isocitrate hydro-lyase | Isocitrate -> H2O + cis-Aconitate | intracellular | - | - | -
Citrate hydro-lyase | H2O + cis-Aconitate -> Citrate | intracellular | - | - | -
Citrate hydro-lyase | Citrate -> H2O + cis-Aconitate | intracellular | - | - | -
Isocitrate hydro-lyase | H2O + cis-Aconitate -> Isocitrate | intracellular | - | - | -
Citrate oxaloacetate-lyase ((pro-3S)-CH2COO- -> acetyl-CoA) | CoA + H+ + Citrate -> H2O + Acetyl-CoA + Oxaloacetate | intracellular | - | - | -
Citrate oxaloacetate-lyase ((pro-3S)-CH2COO- -> acetyl-CoA) | H2O + Acetyl-CoA + Oxaloacetate -> CoA + H+ + Citrate | intracellular | - | - | -
(S)-Malate:NADP+ oxidoreductase | NADH + Oxaloacetate + H+ -> NAD+ + (S)-Malate | intracellular | - | - | -
(S)-Malate:NADP+ oxidoreductase | NAD+ + (S)-Malate -> NADH + Oxaloacetate + H+ | intracellular | - | - | -
(S)-Malate hydro-lyase | (S)-Malate -> Fumarate + H2O | intracellular | - | - | -
(S)-Malate hydro-lyase | Fumarate + H2O -> (S)-Malate | intracellular | - | - | -
Succinate:CoA ligase (ADP-forming) | ADP + Orthophosphate + Succinyl-CoA -> CoA + ATP + Succinate | intracellular | - | - | -
Succinate:CoA ligase (ADP-forming) | CoA + ATP + Succinate -> ADP + Orthophosphate + Succinyl-CoA | intracellular | - | - | -